SRR9275057.asm1 (Gibbons-Lab/2021_microbiome_course_data): Butanoate metabolism
Organism: an organism or community that the file does not name
17 reactions and 17 genes.
The model file names no subsystems; reactions are grouped by the subsystem or pathway that their identifiers have in BiGG, VMH, KEGG or MetaCyc, so a group may be only a fragment of its pathway.

1. Alcohol dehydrogenase (butanol) NADP depnedent (ALCD4y), EC 1.1.1.-, 1.1.1.1, 1.1.1.188, 1.1.1.2, 1.1.1.21
   Butanol + NADP+ -> Butanal + H+ + NADPH  (cytosol)
   Genes: k141_111_2
   KEGG R03545; MetaNetX MNXR95729

2. Butanol synthase (BTS), EC 1.1.1.-
   Butanal + H+ + NADH <-> 1-Butanol + NAD+  (cytosol)
   Genes: k141_111_12 or k141_111_2 or k141_161_6
   Rhea 33199, 33200; KEGG R03544; MetaNetX MNXR95728

3. Butanol synthase (NADPH) (BTS_nadph), EC 1.1.1.-, 1.1.1.1, 1.1.1.188, 1.1.1.2, 1.1.1.21
   Butanal + H+ + NADPH -> 1-Butanol + NADP+  (cytosol)
   Genes: k141_111_2
   KEGG R03545; MetaNetX MNXR95729

4. 3-HYDROXYBUTYRATE-DEHYDROGENASE-RXN (BDH), EC 1.1.1.30
   (R)-3-Hydroxybutanoate + NAD+ <-> Acetoacetate + H+ + NADH  (cytosol)
   Genes: k141_100_78 or k141_114_15 or k141_70_138
   Rhea 20521, 20522; KEGG R01361; MetaNetX MNXR96232

5. R R  butanediol dehydrogenase (BTDD_RR), EC 1.1.1.4
   R R 2 3 Butanediol + NAD+ <-> R Acetoin + H+ + NADH  (cytosol)
   Genes: k141_100_81 or k141_99_2
   MetaNetX MNXR96327

6. Acetoin dehydrogenase (ACTD), EC 1.1.1.303
   R Acetoin + NAD+ -> Diacetyl + H+ + NADH  (cytosol)
   Genes: k141_100_78
   Rhea 22900, 22901; KEGG R02855; MetaNetX MNXR95419

7. ACTD_1
   Diacetyl + NADH + H+ -> R Acetoin + NAD+  (cytosol)
   Genes: k141_90_32

8. SAOR
   Diacetyl + NADH + H+ -> S-acetoin + NAD+  (cytosol)
   Genes: k141_90_32

9. AAAN
   Acetaldehyde + Acetyl-CoA + H+ + NADH <-> S-acetoin + CoA + NAD+  (cytosol)
   Genes: k141_70_141

10. Butyrate kinase (BUTKr), EC 2.7.2.7
   ATP + Butyrate (n-C4:0) <-> ADP + Butanoyl phosphate  (cytosol)
   Genes: k141_111_87
   MetaNetX MNXR96349

11. Phosphate butyryltransferase (PBUTT), EC 2.3.1.19
   Butanoyl-CoA + Phosphate <-> Butanoyl phosphate + CoA  (cytosol)
   Genes: k141_111_86 or k141_156_8
   Rhea 20892, 20893; KEGG R01174; MetaNetX MNXR102390

12. HCO3 equilibration reaction (HCO3E), EC 4.2.1.1
   CO2 + H2O <-> H+ + Bicarbonate  (cytosol)
   Genes: k141_36_21 or k141_37_3 (can also be spontaneous)
   Rhea 10748, 10749; KEGG R00132, R10092; MetaNetX MNXR100482

13. HMGL_2
   Hydroxymethylglutaryl CoA -> Acetoacetate + Acetyl-CoA  (cytosol)
   Genes: k141_54_4

14. T2ECR
   Crotonoyl-CoA + H+ + NADPH -> Butanoyl-CoA + NADP+  (cytosol)
   Genes: k141_37_20

15. BNOCA
   Butanoyl-CoA + H+ + NADPH -> Butanal + CoA + NADP+  (cytosol)
   Genes: k141_111_2

16. Butyryl-coA reductase (NADH) (BTCOARx), EC 1.2.1.10, 1.2.1.57, 1.2.1.87
   Butanoyl-CoA + H+ + NADH -> Butanal + CoA + NAD+  (cytosol)
   Genes: k141_111_2
   Rhea 22968, 22969; KEGG R01172; MetaNetX MNXR96320

17. VACOAI_2
   4 H+ + Vinylacetyl-CoA <-> Crotonyl-CoA  (cytosol)